Exchange and demand reactions in an organism or community that the file does not name
Subsystem of SRR9220156.asm1 (Gibbons-Lab/2021_microbiome_course_data), a genome-scale metabolic model of an organism or community that the file does not name. It holds 442 reactions.

Boundary reactions, cytosol, leaves the system: 2-Octaprenyl-6-hydroxyphenol; P-Cresol; Aminoacetaldehyde; Heme O C49H56FeN4O5; Lipoate (protein bound); Siroheme; 4-Hydroxy-benzyl alcohol.
Boundary reactions, extracellular space, both ways: (R)-Propane-1,2-diol; (S)-Propane-1,2-diol; 1,4-alpha-D-glucan; 1,5-Diaminopentane; 2',3'-Cyclic AMP; 2',3'-Cyclic CMP; 2',3'-Cyclic GMP; 2',3'-Cyclic UMP; 2,3-diaminopropionate; 2,5-diketo-D-gluconate; Meso-2,6-Diaminoheptanedioate; 2-Aminoethylphosphonate; 2-Dehydro-3-deoxy-D-gluconate; 2 Hydroxymethyl phenol; N 2 methyl 3 5 dinitrophenyl 4 methyl 3 5 dinitroaniline; D-Glycerate 2-phosphate; 3,4-Dihydroxyphenylacetaldehyde; N N bis 3 5 dinitrotolyl amine; 3 AMP; 3 CMP; Guanosine 3 phosphate; 3 Hydroxy 4 acetylthiobutanoic acid; 3-hydroxycinnamic acid; 3 Hydroxyphenylacetic acid C8H8O3; 3-(3-hydroxy-phenyl)propionate; 3-Methylbutanoic acid; 3-Oxoadipate; 3-Phospho-D-glycerate; 3 UMP; 4-Aminobutanoate; 4-aminobenzoyl-glutamate; 4-Amino-5-hydroxymethyl-2-methylpyrimidine; 4 Hydroxyphenylacetic acid C8H8O3; 4-Hydroxyphenylacetaldehyde; 4-Hydroxyphenylacetate; 4-Hydroxy-L-threonine; 5-Dehydro-D-gluconate; 5'-deoxyribose; 5-Methylthio-5-deoxy-D-ribulose 1-phosphate; 5-Methylthio-D-ribose; 6 Aminopenicillanic acid; 6 acetylthiohexanoic acid; L-alanine-D-glutamate-meso-2,6-diaminoheptanedioate-D-alanine; L-alanine-D-glutamate-meso-2,6-diaminoheptanedioate; L-alanine-D-glutamate; L-alanine-L-glutamate; Acetate; Acetoacetate; Acetaldehyde; N-Acetyl-D-galactosamine 1-phosphate; N-Acetyl-D-galactosamine; N-Acetyl-D-glucosamine 1-phosphate; N-Acetyl-D-glucosamine; N-Acetyl-D-mannosamine; N-Acetylmuramate; N-Acetylneuraminate; Cis-Aconitate; O-Acetyl-L-serine; R Acetoin; Adenine; Adenosine; Agmatine; Aminoimidazole-riboside; 2-Oxoglutarate; Beta-Alanine; Ala L asp L; Ala L glu L; Ala-L-Thr-L; D-Alanine; L-Alanine; Ala-Gln; Ala-His; Ala-Leu; D-Alanyl-D-alanine; L-alanylglycine; L alaninylhistidine; L alaninylleucine; L alaninylthreonine; L alaninyltryptophan; D-Allose; Allantoin; AMP; N-Acetyl-D-glucosamine(anhydrous)N-Acetylmuramic acid; D Arabinose; L-Arabinose; Arbutin; L-Arginine; L-Ascorbate; L-Asparagine; Arsenite; Arsenate; L-Aspartate; Butyrate (n-C4:0); Butanesulfonate; Butanesulfonate; Benzoate; Calcium; L-Carnosine; Cellobiose; Cys Gly; Choline; Choline sulfate; N,N'-diacetylchitobiose; Citrate; Chloride; CMP; CO2; Carbon monoxide; Co2+; Coprogen; Coprogen unloaded (no Fe(III)); Creatine cytosol; L-Carnitine; Cytosine; Crotonobetaine; Copper; Cu+; Hydrogen cyanide; Cyanate; D-Cysteine; L-Cysteine; Cytidine; Diacetylchitobiose; Deoxyadenosine; DAMP; Decanoate (n-C10:0); DCMP; Deoxycytidine; Dodecanoate (n-C12:0); DGMP; Deoxyguanosine; Dihydroxyacetone; DIMP C10H12N4O7P; Deoxyinosine; Dimethyl sulfide; Dimethyl sulfoxide; Dopamine; Deoxyribose; DTMP; DUMP; Deoxyuridine; 1-deoxy-D-xylulose; Enterochelin; Ethanolamine; Ethanesulfonate; Ethanesulfonate; Ethanol; D-Fructose 6-phosphate; Flavin adenine dinucleotide oxidized; Formaldehyde.
Boundary reactions, extracellular space, both ways: Fe2+; Iron (Fe3+); Fe(III)dicitrate; 2-3-dihydroxybenzoylserine trimer-Fe-III; Ferric 2,3-dihydroxybenzoylserine; Fe(III)hydroxamate; Fe(III)hydoxamate, unloaded; Ferrypyoverdine P putida KT2440 specific; Fe-enterobactin; Generic ferrioxamine-Fe-III; Ferroxamine minus Fe(3); FMN C17H19N4O9P; Folate; Formate; Formamide; D-Fructose; D-Fructuronate; L-Fucose; Fumarate; D-Glucose 1-phosphate; Sn-Glycero-3-phosphocholine; Sn-Glycero-3-phosphoethanolamine; Glycerophosphoglycerol; Sn-Glycero-3-phospho-1-inositol; Glycerophosphoserine; D-Glucose 6-phosphate; Alpha-D-Galactose 1-phosphate; Beta D-Galactose; D-Galactose; D Galactosamine C6H13NO5; D-Galactarate; D-Galactonate; L-Galactonate; D Galactarate; Galactitol; D-Galacturonate; D-Glucosamine 6-phosphate; D-Glucosamine; GDP; D-Glucose; Alpha D-glucose; D-Gluconate; D-Glucarate; D-Glucuronate 1-phosphate; D-Glucuronate; L-Glutamine; L-Glutamate; Beta-1,3/1,4-glucan (Barley, n=4, Glc beta1->3,4 Glc); Beta-1,3/1,4-glucan (Barley, n=6, Glc beta1->3,4 Glc); Gly asn L; Gly asp L; Gly-Cys; Glycine; Gly-Gln; Gly glu L; Gly-Leu; Gly-Met; Gly-Phe; Gly pro L C7H12N2O3; Gly-Tyr; D-Glyceraldehyde; Glycine betaine; Glycerol 2-phosphate; Glycerol 3-phosphate; (R)-Glycerate; Glycerol; Glycolate; L glycinylglutamine; L glycinylglutamate; Glycylglycine; Glycine-glycine-glutamine tripeptide; L Glycinylmethionine; Glycylphenylalanine; L glycinylserine; GMP; Guanosine; Oxidized glutathione; Reduced glutathione; GTP; Guanine; Hydrogen; Hydrogen peroxide; H2O; Hydrogen sulfide; H+; Hexadecanoate (n-C16:0); Hexadecenoate (n-C16:1); Hexanesulfonate; L-Histidine; L histidinylglycine; L histidinylhistidine; L-Homoserine; Heptanoate; Hydroquinone; Hexanoate (n-C6:0); Hypoxanthine; Isobutanol; Isocitrate; L-Idonate; L-Isoleucine; IMP; Indole; Myo-Inositol; Inosine; Isethionic acid; Iron bound extracellular staphyloferrin A; Iron bound extracellular staphyloferrin B; Isethionate; Potassium; D-Lactate; L-Lactate; Lactose; L-Leucine; Leucylleucine; Lipoate; Laminaribiose; Linoleic acid (all cis C18:2) n-6; L-Lysine; Lysine-glutamine-glycine tripeptide; L-Lyxose; M-Xylene; Alpha Methyl D glucoside; D-Malate; L-Malate; Maltose; Maltoheptaose; Maltohexaose; Maltopentaose; Maltotriose; Maltotetraose; D-Mannose 6-phosphate; D-Mannose; 2(alpha-D-Mannosyl)-D-glycerate; Beta Methylglucoside; Melibiose; Methanol; Met L ala L C8H16N2O3S; D-Methionine; L-Methionine; 1-O-methyl-Beta-D-glucuronate; L methionine R oxide; L Methionine S oxide; L-methionine-R-sulfoxide; L-Methionine Sulfoxide; Magnesium; Myo-Inositol hexakisphosphate; S-Methyl-L-methionine; Manganese; D-Mannitol; Molybdate.
Boundary reactions, extracellular space, both ways: Methanesulfonate; (2R,4S)-2-methyl-2,3,3,4-tetrahydroxytetrahydrofuran; Nitrous oxide; Nicotinate; Ammonium; NMN; Nitrite; Nitrate; Nitric oxide; Nonanoate; O2; Superoxide anion; Oxaloacetate; Octadecanoate (n-C18:0); Octadecenoate (n-C18:1); Octanoate (n-C8:0); D-Ornithine; L Ornithine; Ornithine; Orotate; P-methyltoluene; Phenylacetic acid; Phenylacetaldehyde; Phenylethyl alcohol; Phenethylamine; Penicillin G C16H18N2O4S; Pentanesulfonate; Phosphoenolpyruvate; L-Phenylalanine; 10 Phenyldecanoic acid; 7 Phenylheptanoic acid; 6 Phenylhexanoic acid; Protoheme; 9 Phenylnonanoic acid; 8 Phenyloctanoic acid; 5 phenylvaleric acid; Phosphate; (R)-Pantothenate; Propionate (n-C3:0); Propanal; Phosphonate; Diphosphate; Phenylpropanoate; Phosphonate; L-Proline; L-Prolinylglycine; Proline-histidine-glutamine tripeptide; O-Phospho-L-serine; Pseudouridine; Pentanoate; Putrescine; Petroselaidic acid; Pyridoxamine; Pyridoxal; Pyridoxine; Pyoverdine P putida specific; Pyruvate; Quinate; Alpha-D-Ribose 5-phosphate; Raffinose; D-Ribose; Riboflavin C17H20N4O6; L-Rhamnose; N Ribosylnicotinamide; Sulfur; Salicylate; Salmochelin-S4; Salmochelin-S4-Fe-III; Salicin; D-Sorbitol; Selenate; D-Serine; L-Serine; Serine-glutamine-glycine tripeptide; Siroheme; Shikimate; Selenite; Sulfite; Sulfate; Spermidine; Staphyloferrin A; Staphyloferrin B; Succinate; Sucrose; Sulfoacetate; Sulfoacetate; D-Tagatose; D-tartrate; L-tartrate; Taurine; Thiocyanate; Tetrathionate; Tagatose; Thiamin; L-Threonine; L-Threonine O-3-phosphate; Thymine; Thymidine; Trimethylamine; Trimethylamine N-oxide; 2 4 6 Trinitrotoluene; Toluene; Trehalose; L-Tryptophan; Thiosulfate; Tetradecanoate (n-C14:0); Tetradecenoate (n-C14:1); Trithionate; Tyramine; L-Tyrosine; Phosphotyrosine; UDP-N-acetyl-D-glucosamine; Undecaprenyl diphosphate; Undecaprenyl phosphate; UDP-N-acetyl-D-galactosamine; UDPglucose; UDPgalactose; UDP-D-glucuronate; UMP; Uracil; Urate; Urea; Uridine; Vaccenic acid; D Valine; L-Valine; Xanthine; Xanthosine 5'-phosphate; Xanthosine; Xylotriose; D-Xylose; Xylan (4 backbone units, 1 glcur side chain); Xylobiose; L-Xylulose; Zinc.